# Fatty acid metabolism - Chlamydia pneumoniae J138
KEGG pathway cpj01212
Organism: Chlamydia pneumoniae J138 (Prokaryotes > Bacteria > Chlamydiota > Chlamydia)
The steps and any description are KEGG's general ones. This genome's genes are matched to them by orthology.
Class: Pathway map

## Fatty acid biosynthesis, elongation (module M00083, complete in this genome)
1. Acetyl-[acyl-carrier protein] + Malonyl-[acyl-carrier protein] => Acetoacetyl-[acp]. Acetyl-[acyl-carrier protein] + Malonyl-[acyl-carrier protein] <=> Acetoacetyl-[acp] + CO2 + Acyl-carrier protein (R04355, EC 2.3.1.179). Catalysed by 3-oxoacyl-[acyl-carrier-protein] synthase II: fabF.
2. Acetoacetyl-[acp] => (3R)-3-Hydroxybutanoyl-[acyl-carrier protein]. (3R)-3-Hydroxybutanoyl-[acyl-carrier protein] + NADP+ <=> Acetoacetyl-[acp] + NADPH + H+ (R04533, EC 1.1.1.100). Catalysed by 3-oxoacyl-[acyl-carrier protein] reductase: fabG.
3. (3R)-3-Hydroxybutanoyl-[acyl-carrier protein] => But-2-enoyl-[acyl-carrier protein]. (3R)-3-Hydroxybutanoyl-[acyl-carrier protein] <=> But-2-enoyl-[acyl-carrier protein] + H2O (R04428, EC 4.2.1.59). Catalysed by 3-hydroxyacyl-[acyl-carrier-protein] dehydratase: fabZ.
4. But-2-enoyl-[acyl-carrier protein] => Butyryl-[acp]. Butyryl-[acp] + NAD+ <=> But-2-enoyl-[acyl-carrier protein] + NADH + H+ (R04429, EC 1.3.1.9). Catalysed by enoyl-[acyl-carrier protein] reductase I: fabI. Alternatively: Butyryl-[acp] + NADP+ <=> But-2-enoyl-[acyl-carrier protein] + NADPH + H+ (R04430, EC 1.3.1.10). Catalysed by enoyl-[acyl-carrier protein] reductase I: fabI.
5. Butyryl-[acp] + Malonyl-[acyl-carrier protein] => 3-Oxohexanoyl-[acp]. Butyryl-[acp] + Malonyl-[acyl-carrier protein] <=> 3-Oxohexanoyl-[acp] + CO2 + Acyl-carrier protein (R04952, EC 2.3.1.179). Catalysed by 3-oxoacyl-[acyl-carrier-protein] synthase II: fabF.
6. 3-Oxohexanoyl-[acp] => (3R)-3-Hydroxyhexanoyl-[acyl-carrier protein]. (3R)-3-Hydroxyhexanoyl-[acyl-carrier protein] + NADP+ <=> 3-Oxohexanoyl-[acp] + NADPH + H+ (R04953, EC 1.1.1.100). Catalysed by 3-oxoacyl-[acyl-carrier protein] reductase: fabG.
7. (3R)-3-Hydroxyhexanoyl-[acyl-carrier protein] => trans-Hex-2-enoyl-[acp]. (3R)-3-Hydroxyhexanoyl-[acyl-carrier protein] <=> trans-Hex-2-enoyl-[acp] + H2O (R04954, EC 4.2.1.59). Catalysed by 3-hydroxyacyl-[acyl-carrier-protein] dehydratase: fabZ.
8. trans-Hex-2-enoyl-[acp] => Hexanoyl-[acp]. Hexanoyl-[acp] + NAD+ <=> trans-Hex-2-enoyl-[acp] + NADH + H+ (R04955, EC 1.3.1.9). Catalysed by enoyl-[acyl-carrier protein] reductase I: fabI. Alternatively: Hexanoyl-[acp] + NADP+ <=> trans-Hex-2-enoyl-[acp] + NADPH + H+ (R04956, EC 1.3.1.10). Catalysed by enoyl-[acyl-carrier protein] reductase I: fabI.
9. Hexanoyl-[acp] + Malonyl-[acyl-carrier protein] => 3-Oxooctanoyl-[acp]. Hexanoyl-[acp] + Malonyl-[acyl-carrier protein] <=> 3-Oxooctanoyl-[acp] + CO2 + Acyl-carrier protein (R04957, EC 2.3.1.179). Catalysed by 3-oxoacyl-[acyl-carrier-protein] synthase II: fabF.
10. 3-Oxooctanoyl-[acp] => (3R)-3-Hydroxyoctanoyl-[acyl-carrier protein]. (3R)-3-Hydroxyoctanoyl-[acyl-carrier protein] + NADP+ <=> 3-Oxooctanoyl-[acp] + NADPH + H+ (R04536, EC 1.1.1.100). Catalysed by 3-oxoacyl-[acyl-carrier protein] reductase: fabG.
11. (3R)-3-Hydroxyoctanoyl-[acyl-carrier protein] => trans-Oct-2-enoyl-[acp]. (3R)-3-Hydroxyoctanoyl-[acyl-carrier protein] <=> trans-Oct-2-enoyl-[acp] + H2O (R04537, EC 4.2.1.59). Catalysed by 3-hydroxyacyl-[acyl-carrier-protein] dehydratase: fabZ.
12. trans-Oct-2-enoyl-[acp] => Octanoyl-[acp]. Octanoyl-[acp] + NAD+ <=> trans-Oct-2-enoyl-[acp] + NADH + H+ (R04958, EC 1.3.1.9). Catalysed by enoyl-[acyl-carrier protein] reductase I: fabI. Alternatively: Octanoyl-[acp] + NADP+ <=> trans-Oct-2-enoyl-[acp] + NADPH + H+ (R04959, EC 1.3.1.10). Catalysed by enoyl-[acyl-carrier protein] reductase I: fabI.
13. Octanoyl-[acp] + Malonyl-[acyl-carrier protein] => 3-Oxodecanoyl-[acp]. Octanoyl-[acp] + Malonyl-[acyl-carrier protein] <=> 3-Oxodecanoyl-[acp] + CO2 + Acyl-carrier protein (R04960, EC 2.3.1.179). Catalysed by 3-oxoacyl-[acyl-carrier-protein] synthase II: fabF.
14. 3-Oxodecanoyl-[acp] => (3R)-3-Hydroxydecanoyl-[acyl-carrier protein]. (3R)-3-Hydroxydecanoyl-[acyl-carrier protein] + NADP+ <=> 3-Oxodecanoyl-[acp] + NADPH (R04534, EC 1.1.1.100). Catalysed by 3-oxoacyl-[acyl-carrier protein] reductase: fabG.
15. (3R)-3-Hydroxydecanoyl-[acyl-carrier protein] => trans-Dec-2-enoyl-[acp]. (3R)-3-Hydroxydecanoyl-[acyl-carrier protein] <=> trans-Dec-2-enoyl-[acp] + H2O (R04535, EC 4.2.1.59). Catalysed by 3-hydroxyacyl-[acyl-carrier-protein] dehydratase: fabZ.
16. trans-Dec-2-enoyl-[acp] => Decanoyl-[acp]. Decanoyl-[acp] + NAD+ <=> trans-Dec-2-enoyl-[acp] + NADH + H+ (R04961, EC 1.3.1.9). Catalysed by enoyl-[acyl-carrier protein] reductase I: fabI. Alternatively: Decanoyl-[acp] + NADP+ <=> trans-Dec-2-enoyl-[acp] + NADPH + H+ (R04962, EC 1.3.1.10). Catalysed by enoyl-[acyl-carrier protein] reductase I: fabI.
17. Decanoyl-[acp] + Malonyl-[acyl-carrier protein] => 3-Oxododecanoyl-[acp]. Decanoyl-[acp] + Malonyl-[acyl-carrier protein] <=> 3-Oxododecanoyl-[acp] + CO2 + Acyl-carrier protein (R04963, EC 2.3.1.179). Catalysed by 3-oxoacyl-[acyl-carrier-protein] synthase II: fabF.
18. 3-Oxododecanoyl-[acp] => (3R)-3-Hydroxydodecanoyl-[acyl-carrier protein]. (3R)-3-Hydroxydodecanoyl-[acyl-carrier protein] + NADP+ <=> 3-Oxododecanoyl-[acp] + NADPH + H+ (R04964, EC 1.1.1.100). Catalysed by 3-oxoacyl-[acyl-carrier protein] reductase: fabG.
19. (3R)-3-Hydroxydodecanoyl-[acyl-carrier protein] => trans-Dodec-2-enoyl-[acp]. (3R)-3-Hydroxydodecanoyl-[acyl-carrier protein] <=> trans-Dodec-2-enoyl-[acp] + H2O (R04965, EC 4.2.1.59). Catalysed by 3-hydroxyacyl-[acyl-carrier-protein] dehydratase: fabZ.
20. trans-Dodec-2-enoyl-[acp] => Dodecanoyl-[acyl-carrier protein]. Dodecanoyl-[acyl-carrier protein] + NAD+ <=> trans-Dodec-2-enoyl-[acp] + NADH + H+ (R04724, EC 1.3.1.9). Catalysed by enoyl-[acyl-carrier protein] reductase I: fabI. Alternatively: Dodecanoyl-[acyl-carrier protein] + NADP+ <=> trans-Dodec-2-enoyl-[acp] + NADPH + H+ (R04725, EC 1.3.1.10). Catalysed by enoyl-[acyl-carrier protein] reductase I: fabI.
21. Dodecanoyl-[acyl-carrier protein] + Malonyl-[acyl-carrier protein] => 3-Oxotetradecanoyl-[acp]. Dodecanoyl-[acyl-carrier protein] + Malonyl-[acyl-carrier protein] <=> 3-Oxotetradecanoyl-[acp] + CO2 + Acyl-carrier protein (R04726, EC 2.3.1.179). Catalysed by 3-oxoacyl-[acyl-carrier-protein] synthase II: fabF.
22. 3-Oxotetradecanoyl-[acp] => (3R)-3-Hydroxytetradecanoyl-[acyl-carrier protein]. (3R)-3-Hydroxytetradecanoyl-[acyl-carrier protein] + NADP+ <=> 3-Oxotetradecanoyl-[acp] + NADPH + H+ (R04566, EC 1.1.1.100). Catalysed by 3-oxoacyl-[acyl-carrier protein] reductase: fabG.
23. (3R)-3-Hydroxytetradecanoyl-[acyl-carrier protein] => trans-Tetradec-2-enoyl-[acp]. (3R)-3-Hydroxytetradecanoyl-[acyl-carrier protein] <=> trans-Tetradec-2-enoyl-[acp] + H2O (R04568, EC 4.2.1.59). Catalysed by 3-hydroxyacyl-[acyl-carrier-protein] dehydratase: fabZ.
24. trans-Tetradec-2-enoyl-[acp] => Tetradecanoyl-[acp]. Tetradecanoyl-[acp] + NAD+ <=> trans-Tetradec-2-enoyl-[acp] + NADH + H+ (R04966, EC 1.3.1.9). Catalysed by enoyl-[acyl-carrier protein] reductase I: fabI. Alternatively: Tetradecanoyl-[acp] + NADP+ <=> trans-Tetradec-2-enoyl-[acp] + NADPH + H+ (R04967, EC 1.3.1.10). Catalysed by enoyl-[acyl-carrier protein] reductase I: fabI.
25. Tetradecanoyl-[acp] + Malonyl-[acyl-carrier protein] => 3-Oxohexadecanoyl-[acp]. Tetradecanoyl-[acp] + Malonyl-[acyl-carrier protein] <=> 3-Oxohexadecanoyl-[acp] + CO2 + Acyl-carrier protein (R04968, EC 2.3.1.179). Catalysed by 3-oxoacyl-[acyl-carrier-protein] synthase II: fabF.
26. 3-Oxohexadecanoyl-[acp] => (3R)-3-Hydroxypalmitoyl-[acyl-carrier protein]. (3R)-3-Hydroxypalmitoyl-[acyl-carrier protein] + NADP+ <=> 3-Oxohexadecanoyl-[acp] + NADPH + H+ (R04543, EC 1.1.1.100). Catalysed by 3-oxoacyl-[acyl-carrier protein] reductase: fabG.
27. (3R)-3-Hydroxypalmitoyl-[acyl-carrier protein] => trans-Hexadec-2-enoyl-[acp]. (3R)-3-Hydroxypalmitoyl-[acyl-carrier protein] <=> trans-Hexadec-2-enoyl-[acp] + H2O (R04544, EC 4.2.1.59). Catalysed by 3-hydroxyacyl-[acyl-carrier-protein] dehydratase: fabZ.
28. trans-Hexadec-2-enoyl-[acp] => Hexadecanoyl-[acp]. Hexadecanoyl-[acp] + NAD+ <=> trans-Hexadec-2-enoyl-[acp] + NADH + H+ (R04969, EC 1.3.1.9). Catalysed by enoyl-[acyl-carrier protein] reductase I: fabI. Alternatively: Hexadecanoyl-[acp] + NADP+ <=> trans-Hexadec-2-enoyl-[acp] + NADPH + H+ (R04970, EC 1.3.1.10). Catalysed by enoyl-[acyl-carrier protein] reductase I: fabI.

## Fatty acid biosynthesis, initiation (module M00082, complete in this genome)
1. Acetyl-CoA => Malonyl-CoA. ATP + Acetyl-CoA + HCO3- <=> ADP + Orthophosphate + Malonyl-CoA (R00742, EC 6.4.1.2). Catalysed by acetyl-CoA carboxylase, biotin carboxylase subunit: accC; acetyl-CoA carboxylase carboxyl transferase subunit alpha: accA; acetyl-CoA carboxylase carboxyl transferase subunit beta: accD; acetyl-CoA carboxylase biotin carboxyl carrier protein: accB.
2. Malonyl-CoA => Malonyl-[acyl-carrier protein]. Malonyl-CoA + Acyl-carrier protein <=> CoA + Malonyl-[acyl-carrier protein] (R01626, EC 2.3.1.39). Catalysed by [acyl-carrier-protein] S-malonyltransferase: fabD.
3. From the substrate of step 1: Acetyl-CoA => Acetyl-[acyl-carrier protein]. Reaction R01624. No gene is listed for this step.
4. Acetyl-[acyl-carrier protein] + Malonyl-[acyl-carrier protein] => Acetoacetyl-[acp]. Reaction R04355 (fabF), as in step 1 of module M00083.
* Alternative to steps 3-4: Acetyl-CoA + Malonyl-[acyl-carrier protein] => Acetoacetyl-[acp]. Acetyl-CoA + Malonyl-[acyl-carrier protein] <=> Acetoacetyl-[acp] + CoA + CO2 (R10707, EC 2.3.1.180). Catalysed by 3-oxoacyl-[acyl-carrier-protein] synthase III: fabH.

## Further reactions
* Hexadecanoyl-[acp] => 3-Oxostearoyl-[acp]. Hexadecanoyl-[acp] + Malonyl-[acyl-carrier protein] <=> 3-Oxostearoyl-[acp] + Acyl-carrier protein + CO2 (R07762, EC 2.3.1.179). Catalysed by 3-oxoacyl-[acyl-carrier-protein] synthase II: fabF.
* 3-Oxostearoyl-[acp] => (3R)-3-Hydroxyoctadecanoyl-[acyl-carrier protein]. 3-Oxostearoyl-[acp] + NADPH + H+ <=> (3R)-3-Hydroxyoctadecanoyl-[acyl-carrier protein] + NADP+ (R07763, EC 1.1.1.100). Catalysed by 3-oxoacyl-[acyl-carrier protein] reductase: fabG.
* (3R)-3-Hydroxyoctadecanoyl-[acyl-carrier protein] => (2E)-Octadecenoyl-[acp]. (3R)-3-Hydroxyoctadecanoyl-[acyl-carrier protein] <=> (2E)-Octadecenoyl-[acp] + H2O (R07764, EC 2.3.1.-, 4.2.1.-). Catalysed by 3-hydroxyacyl-[acyl-carrier-protein] dehydratase: fabZ.
* (2E)-Octadecenoyl-[acp] => Octadecanoyl-[acyl-carrier protein]. (2E)-Octadecenoyl-[acp] + NADH + H+ <=> Octadecanoyl-[acyl-carrier protein] + NAD+ (R07765, EC 1.3.1.9). Catalysed by enoyl-[acyl-carrier protein] reductase I: fabI.

## Modules complete in this genome
* Fatty acid biosynthesis, initiation (M00082)
* Fatty acid biosynthesis, elongation (M00083)

## Related pathways
* Citrate cycle (TCA cycle)
